One subsystem of AGORA2 Escherichia coli FDA507, a genome-scale metabolic model of Escherichia coli FDA507, version 2.01: 15 reactions and 22 genes.

reaction | equation | compartment | EC | gene rule | PMID
4-amino-5-hydroxymethyl-2-methylpyrimidine synthetase | 5-amino-1-(5-phospho-D-ribosyl)imidazole + H2O => 4-Amino-5-hydroxymethyl-2-methylpyrimidine + glycolaldehyde + 0.5 O2 + phosphate | cytosol | - | BD37_RS01995 | -
hydroxymethylpyrimidine kinase (ATP) | 4-Amino-5-hydroxymethyl-2-methylpyrimidine + ATP => 4-Amino-2-methyl-5-phosphomethylpyrimidine + ADP + H+ | cytosol | 2.7.1.49 | BD37_RS11660 | -
phosphomethylpyrimidine kinase | 4-Amino-2-methyl-5-phosphomethylpyrimidine + ATP => 2-Methyl-4-amino-5-hydroxymethylpyrimidine diphosphate + ADP | cytosol | 2.7.4.7 | 1005472.3.2886_18.peg | -
thiamine-phosphate diphosphorylase | 2-Methyl-4-amino-5-hydroxymethylpyrimidine diphosphate + 4-Methyl-5-(2-phosphoethyl)-thiazole + H+ => Diphosphate + Thiamin monophosphate | cytosol | 2.5.1.3 | BD37_RS02000 | -
Thiamin Phosphatase | H2O + Thiamin monophosphate => phosphate + Thiamin | cytosol | 3.1.3.1, 3.1.3.100, 3.1.3.2 | WP_001302045.1 | -
thiamine kinase | ATP + Thiamin => ADP + H+ + Thiamin monophosphate | cytosol | 2.7.1.89 | WP_001116570.1 or BD37_RS18055 | -
thiamine-phosphate kinase | ATP + Thiamin monophosphate => ADP + Thiamine diphosphate | cytosol | 2.7.4.16 | BD37_RS22635 or WP_000742111.1 | -
Thiamine-phosphate diphosphorylase | 2-Methyl-4-amino-5-hydroxymethylpyrimidine diphosphate + 4-Methyl-5-[2-(phosphonooxy)ethyl]-1,3-thiazole-2-carboxylate + 2 H+ <=> CO2 + Diphosphate + Thiamin monophosphate | cytosol | - | 1005472.3.5013_5.peg | -
thiaminase | H2O + Thiamin => 4-Amino-5-hydroxymethyl-2-methylpyrimidine + 4-Methyl-5-(2-hydroxyethyl)-thiazole + H+ | cytosol | 3.5.99.2 | BD37_RS21440 or WP_001237072.1 | -
hydroxyethylthiazole kinase | 4-Methyl-5-(2-hydroxyethyl)-thiazole + ATP => 4-Methyl-5-(2-phosphoethyl)-thiazole + ADP + H+ | cytosol | 2.7.1.50 | BD37_RS11655 or WP_001195634.1 | -
4-amino-2-methyl-5-phosphomethylpyrimidine synthetase | 5-amino-1-(5-phospho-D-ribosyl)imidazole + H2O + NAD+ => 4-Amino-2-methyl-5-phosphomethylpyrimidine + 2 Formate + 3 H+ + NADH | cytosol | - | - | -
4-amino-2-methyl-5-phosphomethylpyrimidine synthetase | 5-amino-1-(5-phospho-D-ribosyl)imidazole + S-Adenosyl-L-methionine => 4-Amino-2-methyl-5-phosphomethylpyrimidine + carbon monoxide + 5-Deoxyadenosine + Formate + 2 H+ + L-methionine | cytosol | - | 1005472.3.5014_16.peg | -
tRNA uracil 4-sulfurtransferase | Adenylyl-[ThiS protein] + S-sulfanylcysteine-[IscS protein] + NADPH <=> AMP + HS-[IscS protein] + NADP+ + Thiocarboxy-[ThiS protein] | cytosol | - | 1005472.3.554_15.peg | -
Thiazole synthase | 1-deoxy-D-xylulose 5-phosphate + Iminoglycine + Thiocarboxy-[ThiS protein] <=> 2-[(2R,5Z)-2-Carboxy-4-methylthiazol-5(2H)-ylidene]ethyl phosphate + 2 H2O + H+ + [ThiS protein] | cytosol | - | 1005472.3.5010.peg | -
thiazole phosphate synthesis | ATP + L-cysteine + 1-deoxy-D-xylulose 5-phosphate + L-tyrosine => 4-Hydroxy-benzyl alcohol + 4-Methyl-5-(2-phosphoethyl)-thiazole + L-alanine + AMP + CO2 + H2O + H+ + Diphosphate | cytosol | - | unknown gene and WP_000144581.1 and (BD37_RS02010 or WP_001166238.1) and unknown gene and BD37_RS02005 and BD37_RS02015 | -

Subsystem: Thiamine metabolism